Vitamin B12 metabolism in Streptococcus agalactiae LMG 15094
Subsystem of AGORA2 Streptococcus agalactiae LMG 15094, a genome-scale metabolic model of Streptococcus agalactiae LMG 15094, version 2.01. It holds 10 reactions.

1. Cobinamide adenyltransferase (CBIAT), EC 2.5.1.17
   ATP + Cobinamide + H+ ⇌ Adenosyl cobinamide + triphosphate(5-)  (cytosol)

2. Adenosyl cobinamide kinase (GTP) (ADOCBIK2), EC 2.7.1.156
   Adenosyl cobinamide + GTP → Adenosyl cobinamide phosphate + GDP + H+  (cytosol)

3. Adenosyl cobinamide phosphate guanyltransferase (ACBIPGT), EC 2.7.1.156
   Adenosyl cobinamide phosphate + GTP + H+ → Adenosine-GDP-cobinamide + Diphosphate  (cytosol)

4. Adenosylcobalamin 5-phosphate synthase (ADOCBLS), EC 3.1.3.73
   Adenosine-GDP-cobinamide + N1-(alpha-D-ribosyl)-5,6-dimethylbenzimidazole → Adenosylcobalamin + GMP + H+  (cytosol)

5. Oxygen Independent coproporphyrinogen-III oxidase (CPPPGO2), EC 1.3.99.22
   2 S-Adenosyl-L-methionine + Coproporphyrinogen III → 2 CO2 + 2 5-Deoxyadenosine + 2 L-methionine + Protoporphyrinogen IX  (cytosol)

6. protoporphyrinogen oxidase (anaerobic) (PPPGO3), EC 1.3.3.4
   3 Fumarate + Protoporphyrinogen IX → Protoporphyrin + 3 Succinate  (cytosol)

7. alpha-ribazole 5-phosphate phosphatase (RZ5PP), EC 3.1.3.-
   N1-(5-Phospho-alpha-D-ribosyl)-5,6-dimethylbenzimidazole + H2O → phosphate + N1-(alpha-D-ribosyl)-5,6-dimethylbenzimidazole  (cytosol)

8. uroporphyrinogen methyltransferase (UPP3MT), EC 2.1.1.107
   2 S-Adenosyl-L-methionine + Uroporphyrinogen III → 2 S-Adenosyl-L-homocysteine + dihydrosirohydrochlorin + H+  (cytosol)

9. sirohydrochlorin dehydrogenase (NAD) (SHCHD2), EC 1.3.1.76, 2.1.1.107
   dihydrosirohydrochlorin + NAD+ → H+ + NADH + sirohydrochlorin  (cytosol)

10. sirohydrochlorin ferrochelatase (SHCHF), EC 2.1.1.107, 1.3.1.76, 4.99.1.4
   Fe2+ + sirohydrochlorin → 3 H+ + Siroheme  (cytosol)